Pathway: Sesquiterpenoid and triterpenoid biosynthesis - Burkholderia pseudomallei NCTC 13179
KEGG pathway bpk00909
Organism: Burkholderia pseudomallei NCTC 13179 (Prokaryotes > Bacteria > Betaproteobacteria > Burkholderia)
Genes are placed on KEGG's reference pathway by orthology. The organism may not use every step.
Class: Metabolism > Metabolism of terpenoids and polyketides

Reactions
trans,trans-Farnesyl diphosphate => Presqualene diphosphate. 2 trans,trans-Farnesyl diphosphate <=> Diphosphate + Presqualene diphosphate (R00702, EC 2.5.1.21). Catalysed by farnesyl-diphosphate farnesyltransferase: BBK_5428.
Presqualene diphosphate => Squalene. Presqualene diphosphate + NADPH + H+ <=> Diphosphate + Squalene + NADP+ (R02872, EC 2.5.1.21). Catalysed by farnesyl-diphosphate farnesyltransferase: BBK_5428.
Squalene <=> Diploptene (R07322, EC 5.4.99.17). Catalysed by squalene-hopene/tetraprenyl-beta-curcumene cyclase: shc (BBK_5125).
Squalene => Diplopterol. Squalene + H2O <=> Diplopterol (R07323, EC 4.2.1.129). Catalysed by squalene-hopene/tetraprenyl-beta-curcumene cyclase: shc.
